One subsystem of EMBL GEMs Rhizobium rhizosphaerae MH17, a genome-scale metabolic model of Rhizobium rhizosphaerae MH17: 18 reactions and 24 genes.
The model file names no subsystems; reactions are grouped by the subsystem or pathway that their identifiers have in BiGG, VMH, KEGG or MetaCyc, so a group may be only a fragment of its pathway.

1. Anthranilate phosphoribosyltransferase, EC 2.4.2.18
   Anthranilate + 5-Phospho-alpha-D-ribose 1-diphosphate → Diphosphate + N-(5-Phospho-D-ribosyl)anthranilate  (cytosol)
   Genes: WP_075636159.1

2. Phosphoribosylanthranilate isomerase (irreversible), EC 5.3.1.24
   N-(5-Phospho-D-ribosyl)anthranilate → 1-(2-Carboxyphenylamino)-1-deoxy-D-ribulose 5-phosphate  (cytosol)
   Genes: WP_078058196.1

3. Indole-3-glycerol-phosphate synthase, EC 4.1.1.48
   1-(2-Carboxyphenylamino)-1-deoxy-D-ribulose 5-phosphate + H+ → C'-(3-Indolyl)-glycerol 3-phosphate + CO2 + H2O  (cytosol)
   Genes: WP_075636047.1

4. Tryptophan synthase (indoleglycerol phosphate), EC 4.2.1.20
   C'-(3-Indolyl)-glycerol 3-phosphate + L-Serine → Glyceraldehyde 3-phosphate + H2O + L-Tryptophan  (cytosol)
   Genes: WP_075635976.1 and WP_075635977.1

5. Tryptophan synthase (indoleglycerol phosphate), EC 4.2.1.20
   C'-(3-Indolyl)-glycerol 3-phosphate → Glyceraldehyde 3-phosphate + Indole  (cytosol)
   Genes: WP_075635977.1 or WP_078057970.1

6. Tryptophan synthase (indole), EC 4.2.1.20
   Indole + L-Serine → H2O + L-Tryptophan  (cytosol)
   Genes: WP_075635976.1

7. 3-deoxy-D-arabino-heptulosonate 7-phosphate synthetase, EC 2.5.1.54
   D-Erythrose 4-phosphate + H2O + Phosphoenolpyruvate → 2-Dehydro-3-deoxy-D-arabino-heptonate 7-phosphate + Phosphate  (cytosol)
   Genes: WP_075633750.1

8. 3-dehydroquinate synthase, EC 4.2.3.4
   2-Dehydro-3-deoxy-D-arabino-heptonate 7-phosphate → 3-Dehydroquinate + Phosphate  (cytosol)
   Genes: WP_075635691.1 or WP_075636327.1

9. 3-dehydroquinate dehydratase, irreversible, EC 4.2.1.10
   3-Dehydroquinate → 3-Dehydroshikimate + H2O  (cytosol)
   Genes: WP_075634690.1 or WP_075634972.1 or WP_075635691.1

10. Shikimate dehydrogenase, EC 1.1.1.282
   3-Dehydroshikimate + H+ + Nicotinamide adenine dinucleotide phosphate - reduced ⇌ Nicotinamide adenine dinucleotide phosphate + Shikimate  (cytosol)
   Genes: WP_075634755.1 or WP_075635691.1 or WP_075635964.1

11. Shikimate kinase, EC 2.7.1.71
   ATP + Shikimate → ADP + H+ + Shikimate 5-phosphate  (cytosol)
   Genes: WP_075635691.1 or WP_075636418.1

12. 3-phosphoshikimate 1-carboxyvinyltransferase, EC 2.5.1.19
   Phosphoenolpyruvate + Shikimate 5-phosphate ⇌ 5-O-(1-Carboxyvinyl)-3-phosphoshikimate + Phosphate  (cytosol)
   Genes: WP_075635691.1

13. Chorismate synthase, EC 4.2.3.5
   5-O-(1-Carboxyvinyl)-3-phosphoshikimate → Chorismate + Phosphate  (cytosol)
   Genes: WP_075635655.1

14. Chorismate mutase, EC 5.4.99.5
   Chorismate → Prephenate  (cytosol)
   Genes: WP_075634309.1

15. Prephenate dehydrogenase, EC 1.3.1.12
   Nicotinamide adenine dinucleotide + Prephenate → 3-(4-Hydroxyphenyl)pyruvate + CO2 + Nicotinamide adenine dinucleotide - reduced  (cytosol)
   Genes: WP_075634309.1 or WP_075636341.1

16. Tyrosine transaminase, EC 2.6.1.1, 2.6.1.5, 2.6.1.57
   2-Oxoglutarate + L-Tyrosine ⇌ 3-(4-Hydroxyphenyl)pyruvate + L-Glutamate  (cytosol)
   Genes: WP_075633187.1 or WP_075635444.1 or WP_075635999.1 or WP_075636421.1 or WP_075636461.1 or WP_075637323.1

17. Phenylalanine transaminase, EC 2.6.1.9
   2-Oxoglutarate + L-Phenylalanine ⇌ L-Glutamate + Phenylpyruvate  (cytosol)
   Genes: WP_075633187.1 or WP_075635444.1 or WP_075635999.1 or WP_075636421.1 or WP_075636461.1 or WP_075637323.1

18. Prephenate dehydratase, EC 4.2.1.91
   H+ + Prephenate → CO2 + H2O + Phenylpyruvate  (cytosol)
   Genes: WP_075636678.1

Genes: WP_075636159.1, WP_075634309.1, WP_075635655.1, WP_075633750.1, WP_075635691.1, WP_075636327.1, WP_075634690.1, WP_075634972.1, WP_075636047.1, WP_075633187.1, WP_075635444.1, WP_075635999.1, WP_075636421.1, WP_075636461.1, WP_075637323.1, WP_075636341.1, WP_075636678.1, WP_078058196.1, WP_075634755.1, WP_075635964.1, WP_075636418.1, WP_075635976.1, WP_075635977.1, WP_078057970.1

Subsystem: Tyrosine, Tryptophan, and Phenylalanine Metabolism